Glyoxylate and dicarboxylate metabolism in Ammonifex degensii (strain DSM 10501 / KC4)
Subsystem of Path2Models BMID000000140325, a genome-scale metabolic model of Ammonifex degensii (strain DSM 10501 / KC4). It holds 17 reactions and 21 genes.
The model assigns no subsystems; reactions are grouped by the KEGG pathway of their KEGG reaction, so a group may be only a fragment of its pathway. Arrows are two-way because the pipeline did not curate directions.

1. L-Glutamate:ammonia ligase (ADP-forming), EC 6.3.1.2
   H(+) + L-glutamine zwitterion + ADP + phosphate ⇌ NH4(+) + ATP + L-glutamate  (intracellular)
   Genes: Adeg_0386 or Adeg_1891 or MetaCyc_GHG1_1938_MONOMER or MetaCyc_GHG1_394_MONOMER

2. L-glutamate:ferredoxin oxidoreductase (transaminating), EC 1.4.7.1
   2 H(+) + 2 reduced ferredoxin + 2-oxoglutarate + L-glutamine zwitterion ⇌ 2 oxidized ferredoxin + 2 L-glutamate  (intracellular)
   Genes: MetaCyc_GHG1_392_MONOMER or MetaCyc_GHG1_393_MONOMER

3. glycine synthase, EC 1.4.4.2, 1.8.1.4, 2.1.2.10
   glycine + (6S)-5,6,7,8-tetrahydrofolate + NAD(+) ⇌ NADH(2-) + CO(2) + NH4(+) + (6R)-5,10-methylenetetrahydrofolate  (intracellular)

4. Formate:NAD+ oxidoreductase, EC 1.2.1.2
   formate + NAD(+) ⇌ NADH(2-) + CO(2)  (intracellular)
   Genes: Adeg_0282 or Adeg_0283 or Adeg_0156 or MetaCyc_GHG1_155_MONOMER or MetaCyc_GHG1_159_MONOMER or MetaCyc_GHG1_1462_MONOMER

5. Formate:ferricytochrome-b1 oxidoreductase, EC 1.2.2.1
   H(+) + CO(2) + ferrocytochrome b1 ⇌ formate + ferricytochrome b1  (intracellular)
   Genes: MetaCyc_GHG1_155_MONOMER or MetaCyc_GHG1_159_MONOMER or MetaCyc_GHG1_1462_MONOMER

6. 10-Formyltetrahydrofolate amidohydrolase, EC 3.5.1.10
   H2O + 10-formyltetrahydrofolate(2-) ⇌ H(+) + formate + (6S)-5,6,7,8-tetrahydrofolate  (intracellular)

7. 5,10-Methylenetetrahydrofolate:glycine hydroxymethyltransferase, EC 2.1.2.1
   (6R)-5,10-methylenetetrahydrofolate + H2O + glycine ⇌ L-serine + (6S)-5,6,7,8-tetrahydrofolate  (intracellular)
   Genes: Adeg_0071 or MetaCyc_GHG1_73_MONOMER

8. L-Serine:glyoxylate aminotransferase, EC 2.6.1.45
   L-serine + glyoxylate ⇌ glycine + 3-hydroxypyruvate  (intracellular)
   Genes: Adeg_0071

9. Glycolate:NAD+ oxidoreductase, EC 1.1.1.26, 1.1.1.29, 1.1.1.79
   H(+) + NADH(2-) + glyoxylate ⇌ glycolate + NAD(+)  (intracellular)
   Genes: Adeg_0561 or Adeg_0562

10. Glycolate:oxygen 2-oxidoreductase, EC 1.1.3.-, 1.1.3.15
   hydrogen peroxide + glyoxylate ⇌ glycolate + dioxygen  (intracellular)
   Genes: Adeg_0561 or Adeg_0562

11. glycolate:NADP+ oxidoreductase, EC 1.1.1.26, 1.1.1.79
   H(+) + NADPH + glyoxylate ⇌ glycolate + NADP(+)  (intracellular)
   Genes: Adeg_0561 or Adeg_0562

12. glycolate:acceptor 2-oxidoreductase, EC 1.1.99.14
   AH2 + glyoxylate ⇌ glycolate + an oxidized electron acceptor  (intracellular)
   Genes: Adeg_0561 or Adeg_0562

13. D-Ribulose 1,5-bisphosphate oxygenase, EC 4.1.1.-, 4.1.1.39
   2 H(+) + 3-phospho-D-glycerate + 2-phosphonatoglycolate(3-) ⇌ D-ribulose 1,5-bisphosphate(4-) + dioxygen  (intracellular)
   Genes: Adeg_1863

14. hydrogen-peroxide:hydrogen-peroxide oxidoreductase, EC 1.11.1.21, 1.11.1.6
   2 H2O + dioxygen ⇌ 2 hydrogen peroxide  (intracellular)
   Genes: MetaCyc_GHG1_239_MONOMER or MetaCyc_GHG1_1826_MONOMER

15. (S)-malate:NAD+ oxidoreductase, EC 1.1.1.299, 1.1.1.37, 1.1.1.38
   H(+) + NADH(2-) + oxaloacetate ⇌ NAD(+) + (S)-malate  (intracellular)
   Genes: MetaCyc_GHG1_1620_MONOMER

16. citrate hydro-lyase (cis-aconitate-forming), EC 4.2.1.3, 4.2.1.4
   H2O + cis-aconitate(3-) ⇌ citrate  (intracellular)
   Genes: MetaCyc_GHG1_1131_MONOMER

17. acetyl-CoA:oxaloacetate C-acetyltransferase (thioester-hydrolysing), EC 2.3.3.1, 2.3.3.3, 4.1.3.7
   H2O + acetyl-CoA(4-) + oxaloacetate ⇌ H(+) + CoA + citrate  (intracellular)

Genes: Adeg_0386, Adeg_1891, MetaCyc_GHG1_1938_MONOMER, MetaCyc_GHG1_394_MONOMER, Adeg_0071, MetaCyc_GHG1_73_MONOMER, Adeg_0561, Adeg_0562, Adeg_0282, Adeg_0283, Adeg_0156, MetaCyc_GHG1_155_MONOMER, MetaCyc_GHG1_159_MONOMER, MetaCyc_GHG1_1462_MONOMER, Adeg_1863, MetaCyc_GHG1_1620_MONOMER, MetaCyc_GHG1_1131_MONOMER, MetaCyc_GHG1_392_MONOMER, MetaCyc_GHG1_393_MONOMER, MetaCyc_GHG1_239_MONOMER, MetaCyc_GHG1_1826_MONOMER